Carbohydrate Metabolism in an organism or community that the file does not name
Subsystem of SRR9219846.asm1 (Gibbons-Lab/2021_microbiome_course_data), a genome-scale metabolic model of an organism or community that the file does not name. It holds 10 reactions and 8 genes.
The model file names no subsystems; reactions are grouped by the subsystem or pathway that their identifiers have in BiGG, VMH, KEGG or MetaCyc, so a group may be only a fragment of its pathway.

- H2O + Lactose-6-phosphate <-> D-Galactose 6-phosphate + Beta-D-Glucose in the cytosol. 6-phospho-beta-galactosidase, encoded by k141_47_56.
- ATP + Beta-D-Glucose -> ADP + Beta D glucose 6 phosphate + H+ in the cytosol. ATP D-glucose 6-phosphotransferase, encoded by k141_261_30.
- Arbutin 6-phosphate + H2O -> Beta D glucose 6 phosphate + Hydroquinone in the cytosol. Arbutin 6-phosphate glucohydrolase, encoded by k141_146_24.
- Acetate + ATP -> Acetyl adenylate + Diphosphate in the cytosol. Acetate CoA ligase AMP-forming, encoded by k141_133_112.
- Acetyl adenylate + CoA <-> Acetyl-CoA + AMP in the cytosol. Acetyl adenylate CoA ligase AMP-forming, encoded by k141_133_112.
- ATP + D-Glucose -> ADP + D-Glucose 6-phosphate + H+ in the cytosol. Hexokinase (D-glucose:ATP), encoded by k141_261_30.
- ATP + D-Fructose -> ADP + D-Fructose 6-phosphate + H+ in the cytosol. Hexokinase (D-fructose:ATP), encoded by k141_170_24.
- ATP + Deamino-NAD+ + Ammonium -> AMP + NAD+ + Diphosphate + H+ in the cytosol. NAD synthase (nh3), encoded by k141_133_48.
- ATP + D-Ribose -> ADP + Alpha-D-Ribose 5-phosphate + H+ in the cytosol. Ribokinase reversible, encoded by k141_74_6.
- ATP + D-Tagatose 6-phosphate -> ADP + D-Tagatose 1,6-biphosphate + H+ in the cytosol. Tagatose-6-phosphate kinase, encoded by k141_170_22.